MetaCyc:plaunotol biosynthesis in an organism or community that the file does not name
Subsystem of Model Exported from COBRA Toolbox (emilpaulitz/PCM), a genome-scale metabolic model of an organism or community that the file does not name. It holds 22 reactions and 10 genes.

1. geranylgeranyl pyrophosphate synthetase d0, EC 2.5.1.29
   [PR0101] Isopentenyl_diphosphate + [PR010301] trans_trans-Farnesyl_diphosphate + 7.83232 prot_G00480 → Diphosphate, Pyrophosphate + Geranylgeranyl_diphosphate  (chloroplast)
   Genes: ATTsu_0_2G18590

2. geranylgeranyl_pyrophosphate_synthetase_d0 (reversible), EC 2.5.1.29
   Diphosphate, Pyrophosphate + Geranylgeranyl_diphosphate + 7.83232 prot_G00480 → [PR0101] Isopentenyl_diphosphate + [PR010301] trans_trans-Farnesyl_diphosphate  (chloroplast)
   Genes: ATTsu_0_2G18590

3. geranylgeranyl pyrophosphate synthetase d0, EC 2.5.1.29
   [PR0101] Isopentenyl_diphosphate + [PR010301] trans_trans-Farnesyl_diphosphate + 7.83232 prot_G00480 + 7.39722 prot_G01142 → Diphosphate, Pyrophosphate + Geranylgeranyl_diphosphate  (chloroplast)
   Genes: ATTsu_0_2G18590 and ATTsu_0_4G45680

4. geranylgeranyl_pyrophosphate_synthetase_d0 (reversible), EC 2.5.1.29
   Diphosphate, Pyrophosphate + Geranylgeranyl_diphosphate + 7.83232 prot_G00480 + 7.39722 prot_G01142 → [PR0101] Isopentenyl_diphosphate + [PR010301] trans_trans-Farnesyl_diphosphate  (chloroplast)
   Genes: ATTsu_0_2G18590 and ATTsu_0_4G45680

5. geranylgeranyl pyrophosphate synthetase d0, EC 2.5.1.29
   [PR0101] Isopentenyl_diphosphate + [PR010301] trans_trans-Farnesyl_diphosphate + 8.45076 prot_G01116 + 7.39722 prot_G01142 → Diphosphate, Pyrophosphate + Geranylgeranyl_diphosphate  (chloroplast)
   Genes: ATTsu_0_4G44060 and ATTsu_0_4G45680

6. geranylgeranyl_pyrophosphate_synthetase_d0 (reversible), EC 2.5.1.29
   Diphosphate, Pyrophosphate + Geranylgeranyl_diphosphate + 8.45076 prot_G01116 + 7.39722 prot_G01142 → [PR0101] Isopentenyl_diphosphate + [PR010301] trans_trans-Farnesyl_diphosphate  (chloroplast)
   Genes: ATTsu_0_4G44060 and ATTsu_0_4G45680

7. geranylgeranyl pyrophosphate synthetase d0, EC 2.5.1.29
   [PR0101] Isopentenyl_diphosphate + [PR010301] trans_trans-Farnesyl_diphosphate + 8.14596 prot_G00676 → Diphosphate, Pyrophosphate + Geranylgeranyl_diphosphate  (chloroplast)
   Genes: ATTsu_0_3G23620

8. geranylgeranyl_pyrophosphate_synthetase_d0 (reversible), EC 2.5.1.29
   Diphosphate, Pyrophosphate + Geranylgeranyl_diphosphate + 8.14596 prot_G00676 → [PR0101] Isopentenyl_diphosphate + [PR010301] trans_trans-Farnesyl_diphosphate  (chloroplast)
   Genes: ATTsu_0_3G23620

9. geranylgeranyl pyrophosphate synthetase d0, EC 2.5.1.29
   [PR0101] Isopentenyl_diphosphate + [PR010301] trans_trans-Farnesyl_diphosphate + 8.12197 prot_G00657 → Diphosphate, Pyrophosphate + Geranylgeranyl_diphosphate  (chloroplast)
   Genes: ATTsu_0_3G23650

10. geranylgeranyl_pyrophosphate_synthetase_d0 (reversible), EC 2.5.1.29
   Diphosphate, Pyrophosphate + Geranylgeranyl_diphosphate + 8.12197 prot_G00657 → [PR0101] Isopentenyl_diphosphate + [PR010301] trans_trans-Farnesyl_diphosphate  (chloroplast)
   Genes: ATTsu_0_3G23650

11. geranylgeranyl pyrophosphate synthetase d0, EC 2.5.1.29
   [PR0101] Isopentenyl_diphosphate + [PR010301] trans_trans-Farnesyl_diphosphate + 8.1649 prot_G00767 → Diphosphate, Pyrophosphate + Geranylgeranyl_diphosphate  (chloroplast)
   Genes: ATTsu_0_3G23670

12. geranylgeranyl_pyrophosphate_synthetase_d0 (reversible), EC 2.5.1.29
   Diphosphate, Pyrophosphate + Geranylgeranyl_diphosphate + 8.1649 prot_G00767 → [PR0101] Isopentenyl_diphosphate + [PR010301] trans_trans-Farnesyl_diphosphate  (chloroplast)
   Genes: ATTsu_0_3G23670

13. geranylgeranyl pyrophosphate synthetase d0, EC 2.5.1.29
   [PR0101] Isopentenyl_diphosphate + [PR010301] trans_trans-Farnesyl_diphosphate + 8.09015 prot_G00667 → Diphosphate, Pyrophosphate + Geranylgeranyl_diphosphate  (chloroplast)
   Genes: ATTsu_0_3G38330

14. geranylgeranyl_pyrophosphate_synthetase_d0 (reversible), EC 2.5.1.29
   Diphosphate, Pyrophosphate + Geranylgeranyl_diphosphate + 8.09015 prot_G00667 → [PR0101] Isopentenyl_diphosphate + [PR010301] trans_trans-Farnesyl_diphosphate  (chloroplast)
   Genes: ATTsu_0_3G38330

15. geranylgeranyl pyrophosphate synthetase d0, EC 2.5.1.29
   [PR0101] Isopentenyl_diphosphate + [PR010301] trans_trans-Farnesyl_diphosphate + 8.17601 prot_G00660 → Diphosphate, Pyrophosphate + Geranylgeranyl_diphosphate  (chloroplast)
   Genes: ATTsu_0_3G39100

16. geranylgeranyl_pyrophosphate_synthetase_d0 (reversible), EC 2.5.1.29
   Diphosphate, Pyrophosphate + Geranylgeranyl_diphosphate + 8.17601 prot_G00660 → [PR0101] Isopentenyl_diphosphate + [PR010301] trans_trans-Farnesyl_diphosphate  (chloroplast)
   Genes: ATTsu_0_3G39100

17. geranylgeranyl pyrophosphate synthetase d0, EC 2.5.1.29
   [PR0101] Isopentenyl_diphosphate + [PR010301] trans_trans-Farnesyl_diphosphate + 8.45076 prot_G01116 → Diphosphate, Pyrophosphate + Geranylgeranyl_diphosphate  (chloroplast)
   Genes: ATTsu_0_4G44060

18. geranylgeranyl_pyrophosphate_synthetase_d0 (reversible), EC 2.5.1.29
   Diphosphate, Pyrophosphate + Geranylgeranyl_diphosphate + 8.45076 prot_G01116 → [PR0101] Isopentenyl_diphosphate + [PR010301] trans_trans-Farnesyl_diphosphate  (chloroplast)
   Genes: ATTsu_0_4G44060

19. geranylgeranyl pyrophosphate synthetase d0, EC 2.5.1.29
   [PR0101] Isopentenyl_diphosphate + [PR010301] trans_trans-Farnesyl_diphosphate + 11.6275 prot_Q76FS5 → Diphosphate, Pyrophosphate + Geranylgeranyl_diphosphate  (chloroplast)
   Genes: At1g17050

20. geranylgeranyl_pyrophosphate_synthetase_d0 (reversible), EC 2.5.1.29
   Diphosphate, Pyrophosphate + Geranylgeranyl_diphosphate + 11.6275 prot_Q76FS5 → [PR0101] Isopentenyl_diphosphate + [PR010301] trans_trans-Farnesyl_diphosphate  (chloroplast)
   Genes: At1g17050

21. geranylgeranyl pyrophosphate synthetase d0, EC 2.5.1.29
   [PR0101] Isopentenyl_diphosphate + [PR010301] trans_trans-Farnesyl_diphosphate + 11.2293 prot_Q8S948 → Diphosphate, Pyrophosphate + Geranylgeranyl_diphosphate  (chloroplast)
   Genes: At1g78510

22. geranylgeranyl_pyrophosphate_synthetase_d0 (reversible), EC 2.5.1.29
   Diphosphate, Pyrophosphate + Geranylgeranyl_diphosphate + 11.2293 prot_Q8S948 → [PR0101] Isopentenyl_diphosphate + [PR010301] trans_trans-Farnesyl_diphosphate  (chloroplast)
   Genes: At1g78510

Genes: ATTsu_0_2G18590, ATTsu_0_4G45680, ATTsu_0_4G44060, ATTsu_0_3G23620, ATTsu_0_3G23650, ATTsu_0_3G23670, ATTsu_0_3G38330, ATTsu_0_3G39100, At1g17050, At1g78510